One subsystem of 1262847.0 (lanl/friendlyNets), a genome-scale metabolic model of Clostridium sp. CAG:921: 10 reactions and 3 genes.
The model file names no subsystems; reactions are grouped by the subsystem or pathway that their identifiers have in BiGG, VMH, KEGG or MetaCyc, so a group may be only a fragment of its pathway.

reaction | equation | compartment | EC | gene rule | PMID
N-Ribosylnicotinamide:orthophosphate ribosyltransferase | N-Ribosylnicotinamide + Phosphate <-> Nicotinamide + H+ + Ribose 1-phosphate | cytosol | 2.4.2.1 | CCY71481.1 | -
Nicotinate D-ribonucleoside:orthophosphate ribosyltransferase | Nicotinate D-ribonucleoside + Phosphate <-> H+ + Niacin + Ribose 1-phosphate | cytosol | 2.4.2.1 | CCY71481.1 | -
nicotinic acid mononucleotide pyrophosphorylase | PRPP + Niacin + H2O + ATP -> Nicotinate ribonucleotide + ADP + Phosphate + PPi + H+ | cytosol | 2.4.2.11, 6.3.4.21 | CCY71503.1 | -
Nicotinate D-ribonucleotide:diphosphate phosphoribosyltransferase | PPi + Nicotinate ribonucleotide <-> PRPP + Niacin | cytosol | 2.4.2.11 | CCY71503.1 | -
Nicotinate-nucleotide:pyrophosphate phosphoribosyltransferase (carboxylating) | H+ + PRPP + Quinolinate -> CO2 + PPi + Nicotinate ribonucleotide | cytosol | 2.4.2.19 | - | -
ATP:nicotinamide-nucleotide adenylyltransferase | ATP + Nicotinate ribonucleotide -> PPi + Deamido-NAD | cytosol | 2.7.7.1, 2.7.7.18 | - | -
deamido-NAD+:ammonia ligase (AMP-forming) | Deamido-NAD + ATP + NH3 -> NAD + PPi + AMP + 2 H+ | cytosol | 6.3.1.5, 6.3.5.1 | CCY71502.1 | -
L-aspartate:NADP+ oxidoreductase (deaminating) | NADP + L-Aspartate -> NADPH + 2 H+ + Iminoaspartate | cytosol | 1.4.1.21 | - | -
glycerone phosphate:iminosuccinate alkyltransferase (cyclizing) | Iminoaspartate + Glycerone-phosphate -> 2 H2O + Phosphate + Quinolinate | cytosol | 2.5.1.72 | - | -
nicotinate D-ribonucleoside ribohydrolase | H2O + Nicotinate D-ribonucleoside -> H+ + D-Ribose + Niacin | cytosol | - | - | -

Genes: CCY71481.1, CCY71503.1, CCY71502.1

Subsystem: Nicotinate and nicotinamide metabolism